One subsystem of GCA_003315195.1 (dienerlab/2026_strain_course), a genome-scale metabolic model of an organism or community that the file does not name: 9 reactions and 3 genes.

- H2O + NAD + p-Hydroxybenzaldehyde <=> 2 H+ + NADH + 4-Hydroxybenzoate in the cytosol. 4-hydroxybenzaldehyde:NAD+ oxidoreductase (EC 1.2.1.28), encoded by QNRV01000001_1_62 or QNRV01000014_1_13 or QNRV01000023_1_28. KEGG R01293; MetaNetX MNXR105209.
- H2O + NADP + p-Hydroxybenzaldehyde <=> 2 H+ + NADPH + 4-Hydroxybenzoate in the cytosol. 4-Hydroxybenzaldehyde:NADP+ oxidoreductase (EC 1.2.1.96), encoded by QNRV01000001_1_62 or QNRV01000014_1_13 or QNRV01000023_1_28. KEGG R01294; MetaNetX MNXR106904.
- H2O + NAD + Benzaldehyde <=> 2 H+ + NADH + Benzoate in the cytosol. Benzaldehyde:NAD+ oxidoreductase (EC 1.2.1.29), encoded by QNRV01000001_1_62 or QNRV01000014_1_13 or QNRV01000023_1_28. KEGG R01419, R01486; MetaNetX MNXR96365.
- H2O + NADP + p-Tolualdehyde <=> 2 H+ + NADPH + Toluate in the cytosol. p-Methylbenzaldehyde:NADP+ oxidoreductase (EC 1.2.1.28), encoded by QNRV01000001_1_62. KEGG R05289; MetaNetX MNXR109459.
- H2O + NAD + p-Tolualdehyde <=> 2 H+ + NADH + Toluate in the cytosol. Benzaldehyde dehydrogenase (EC 1.2.1.28), encoded by QNRV01000001_1_62. MetaNetX MNXR95031.
- H2O + NADP + o-Tolualdehyde <=> 2 H+ + NADPH + o-Toluate in the cytosol. rxn03934 (EC 1.2.1.28), encoded by QNRV01000001_1_62. KEGG R05663; MetaNetX MNXR109745.
- H2O + NADP + m-Tolualdehyde <=> 2 H+ + NADPH + m-toluate in the cytosol. rxn03935 (EC 1.2.1.28), encoded by QNRV01000001_1_62. KEGG R05664; MetaNetX MNXR109746.
- H2O + NAD + m-Tolualdehyde <=> 2 H+ + NADH + m-toluate in the cytosol. Benzaldehyde dehydrogenase (EC 1.2.1.28), encoded by QNRV01000001_1_62. MetaNetX MNXR94915.
- H2O + NAD + 3-Hydroxybenzaldehyde <=> 2 H+ + NADH + 3-Hydroxybenzoate in the cytosol. 3-hydroxybenzaldehyde:NAD+ oxidoreductase (EC 1.2.1.28), encoded by QNRV01000001_1_62 or QNRV01000014_1_13 or QNRV01000023_1_28. KEGG R07667; MetaNetX MNXR111262.

Subsystem: mandelate degradation I